AGORA2 Salmonella enterica subsp enterica serovar Typhi str Ty2: Xenobiotics metabolism
Organism: Salmonella enterica subsp enterica serovar Typhi str Ty2
47 reactions and 38 genes.

- Aldophosphamide + proton + Nicotinamide adenine dinucleotide - reduced <-> Alcophosphamide + Nicotinamide adenine dinucleotide in the cytosol. alcophosphamide:NAD+ oxidoreductase, encoded by T_RS07550 or WP_000864933.1 or T_RS08455 or WP_000787713.1.
- Water + Nicotinamide adenine dinucleotide + o-Formylbenzoic acid <-> 2 proton + Nicotinamide adenine dinucleotide - reduced + Phthalate in the cytosol. 2-carboxybenzaldehyde dehydrogenase, encoded by T_RS20245 or WP_001289141.1 or WP_000799940.1.
- 2-Hydroxy-6-oxo-6-(2-carboxyphenyl)-hexa-2,4-dienoate + Water <-> proton + 2-Oxopent-4-enoate + Phthalate in the cytosol. 2-Hydroxy-6-oxo-6-(2-carboxyphenyl)-hexa-2,4-dienoate hydrolase, encoded by T_RS04260.
- 2-Hydroxy-6-oxo-(2-aminophenyl)-hexa-2,4-dienoate + Water <-> anthranilate + proton + 2-Oxopent-4-enoate in the cytosol. 2-Hydroxy-6-oxo-(2-aminophenyl)-hexa-2,4-dienoate benzoylhydrolase, encoded by T_RS04260.
- 2-Hydroxy-6-oxo-octa-2,4-dienoate + Water <-> proton + 2-Oxopent-4-enoate + Propionate in the cytosol. 2-Hydroxy-6-oxo-octa-2,4-dienoate acylhydrolase, encoded by T_RS04260.
- proton + 2,3,5-Trichloro-cis,cis-muconate <-> Hydrochloric Acid + 2,5-Dichloro-carboxymethylenebut-2-en-4-olide in the cytosol. 2-chloro-2,5-dihydro-5-oxofuran-2-acetate lyase, encoded by WP_001129710.1.
- 3-Chloro-cis,cis-muconate + proton <-> Hydrochloric Acid + 4-Carboxymethylenebut-2-en-4-olide in the cytosol. 3-Chloro-cis,cis-muconate cycloisomerisation, encoded by WP_001129710.1.
- Hydrochloric Acid + trans-2-Chlorodienelactone <-> 2,5-Dichloro-cis,cis-muconate + proton in the cytosol. 2,5-Dichloro-cis,cis-muconate synthase, encoded by WP_001129710.1.
- Dichloromethane + Water <-> 2 Hydrochloric Acid + formaldehyde in the cytosol. Dichloromethane chloride-lyase (chloride-hydrolysing), encoded by WP_000281718.1 or T_RS17055 or T_RS15840.
- formaldehyde + Mycothiol + Nicotinamide adenine dinucleotide <-> proton + Nicotinamide adenine dinucleotide - reduced + S-Formylmycothiol in the cytosol. formaldehyde:NAD+ oxidoreductase (mycothiol-formylating), encoded by T_RS20245 or WP_001289141.1 or WP_000799940.1.
- Cyclohexylamine + Water + O2 -> Cyclohexanone + Hydrogen peroxide + Ammonium in the cytosol. Cyclohexylamine:oxygen oxidoreductase (deaminating), encoded by WP_000989173.1 or T_RS01355.
- 6-Oxohexanoate + proton <-> Cyclohexan-1,2-dione + Water in the cytosol. cyclohexane-1,2-dione acylhydrolase (decyclizing), encoded by T_RS03435.
- cis-2-Chlorodienelactone <-> trans-2-Chlorodienelactone in the cytosol. cis-2-Chloro-4-carboxymethylenebut-2-en-1,4-olide cis-trans-isomerase, encoded by T_RS03440.
- cis-3-Chloro-2-propene-1-ol + Nicotinamide adenine dinucleotide <-> cis-3-Chloroallyl aldehyde + proton + Nicotinamide adenine dinucleotide - reduced in the cytosol. cis-3-Chloro-2-propene-1-ol:NAD+ oxidoreductase, encoded by WP_000787713.1 or T_RS08455 or WP_000864933.1 or T_RS07550.
- Cephalosporin C + Water <-> Acetate + Deacetylcephalosporin C + proton in the cytosol. Cephalosporin-C acetylhdrolase, encoded by WP_000213959.1.
- 3,4-Dichloroaniline + Malonyl-CoA <-> N-(3,4-Dichlorophenyl)-malonamate + Coenzyme A in the cytosol. Malonyl-CoA:3,4-dichloroaniline N-malonyltransferase, encoded by WP_000200336.1 or T_RS07600.
- 5,6-Dihydro-5-fluorouracil + Water <-> alpha-Fluoro-beta-ureidopropionic acid + proton in the cytosol. 5,6-dihydro-5-fluorouracil amidohydrolase, encoded by T_RS01920.
- 5-Deoxy-5-fluorocytidine + Water + proton <-> 5-Deoxy-5-fluorouridine + Ammonium in the cytosol. 5-deoxy-5-fluorocytidine aminohydrolase, encoded by T_RS11805.
- Water + N-Formimino-L-aspartate <-> N-Formyl-L-aspartate + Ammonium in the cytosol. N-Formimino-L-aspartate iminohydrolase, encoded by T_RS11870.
- 5-Fluorodeoxyuridine + ATP <-> 5-Fluorodeoxyuridine monophosphate + ADP in the cytosol. ATP:5-fluorodeoxyuridine 5-phosphotransferase, encoded by WP_001173663.1.
- 2-Fluoro-cis,cis-muconate + proton <-> 5-Fluoromuconolactone in the cytosol. 5-fluoromuconolactone lyase (decyclizing), encoded by WP_001129710.1.
- 5-Fluorouridine + ATP <-> 5-Fluorouridine monophosphate + ADP in the cytosol. ATP:5-fluorouridine 5-phosphotransferase, encoded by T_RS14635 or WP_001763972.1.
- 5-Fluorouracil + proton + 5-Phospho-alpha-D-ribose 1-diphosphate <-> 5-Fluorouridine monophosphate + Diphosphate in the cytosol. 5-fluorouridine monophosphate:diphosphate phospho-alpha-D-ribosyl-transferase, encoded by T_RS02540 or WP_000334231.1.
- ATP + Guanidinoethyl methyl phosphate <-> ADP + proton + N-Phosphoguanidinoethyl methyl phosphate in the cytosol. ATP:guanidinoethyyl-methyl-phosphate phosphotransferase, encoded by T_RS01795 or WP_000529558.1.
- Chloral Hydrate + proton + Nicotinamide adenine dinucleotide - reduced -> Trichloroethanol + Water + Nicotinamide adenine dinucleotide in the cytosol. Trichloroethanol:NAD+ Oxidoreductase (EC 1.1.1.1), encoded by T_RS07550 or WP_000864933.1 or T_RS08455 or WP_000787713.1. KEGG R07105.
- 2-Hydroxy-4-hydroxymethyl-benzaldehyde + Water + Nicotinamide adenine dinucleotide <-> 4-Hydroxymethylsalicylate + 2 proton + Nicotinamide adenine dinucleotide - reduced in the cytosol. 4-Hydroxymethylsalicylaldehyde: NAD+ Oxidoreductase, encoded by T_RS20245 or WP_001289141.1 or WP_000799940.1.
- 1-Hydroxy-2-naphthaldehyde + Water + Nicotinamide adenine dinucleotide <-> 1-Hydroxy-2-naphthoate + 2 proton + Nicotinamide adenine dinucleotide - reduced in the cytosol. 1-Hydroxy-2-naphthaldehyde: NAD+ Oxidoreductase, encoded by WP_000799940.1 or WP_001289141.1 or T_RS20245.
- 6-Oxo-2-hydroxycyclohexane-1-carboxyl-CoA + Water <-> 3-Hydroxypimelyl-CoA + proton in the cytosol. 2-hydroxy-6-oxocyclohexane-1-carbonyl-CoA hydrolase (decyclizing), encoded by WP_000425481.1 or T_RS03350.
- 6-Ketoxycyclohex-1-ene-1-carboxyl-CoA + 2 Water <-> 3-Hydroxypimelyl-CoA + proton in the cytosol. 6-oxocyclohex-1-ene-1-carbonyl-CoA hydrolase (decyclizing), encoded by T_RS04260.
- 4-Hydroxy-5-phenyltetrahydro-1,3-oxazin-2-one + Nicotinamide adenine dinucleotide <-> 5-Phenyl-1,3-oxazinane-2,4-dione + proton + Nicotinamide adenine dinucleotide - reduced in the cytosol. 4-hydroxy-5-phenyltetrahydro-1,3-oxazin-2-one:NAD+ oxidoreductase, encoded by WP_000787713.1 or WP_000864933.1 or T_RS08455 or T_RS07550.
- 3-Isopropylbut-3-enoyl-CoA + Water <-> 3-Isopropylbut-3-enoic acid + Coenzyme A + 2 proton in the cytosol. 3-Isopropylbut-3-enoyl-CoA thioesterase, encoded by T_RS03350 or WP_000425481.1.
- 4-Isopropenyl-2-ketocyclohexane-1-carboxyl-CoA + Water <-> 3-Isopropenylpimelyl-CoA + proton in the cytosol. 4-Isopropenyl-2-oxy-cyclohexanecarboxyl-CoA Hydrolase, encoded by T_RS04260.
- 2-Oxocyclohexane-1-carbonyl-CoA + Water <-> 2 proton + Pimeloyl-CoA in the cytosol. 2-Ketocyclohexane-1-carboxyl-CoA Hydrolase, encoded by WP_000425481.1 or T_RS03350.
- ATP + Deoxy-5-methylcytidylate <-> 5-Methyldeoxycytidine diphosphate + ADP in the cytosol. ATP:5-methyldeoxycytidine-5-phosphate phosphotransferase, encoded by WP_000224567.1.
- Water + 2-Hydroxy-3-methylbenzaldehyde + Nicotinamide adenine dinucleotide <-> 3-Methylsalicylate + 2 proton + Nicotinamide adenine dinucleotide - reduced in the cytosol. 3-Methylsalicylaldehyde: NAD+ Oxidoreductase, encoded by WP_000799940.1 or WP_001289141.1 or T_RS20245.
- 1-Naphthaldehyde + Water + Nicotinamide adenine dinucleotide <-> alpha-Naphthoic acid + 2 proton + Nicotinamide adenine dinucleotide - reduced in the cytosol. 1-Naphthaldehyde: NAD+ Oxidoreductase, encoded by WP_001289141.1 or WP_000799940.1 or T_RS20245.
- 2-Naphthaldehyde + Water + Nicotinamide adenine dinucleotide <-> beta-Naphthoic acid + 2 proton + Nicotinamide adenine dinucleotide - reduced in the cytosol. 2-Naphthaldehyde: NAD+ Oxidoreductase, encoded by WP_000799940.1 or WP_001289141.1 or T_RS20245.
- 6-Oxo-2-hydroxy-7-(4-chlorophenyl)-3,8,8-trichloroocta-2E,4E,7E- trienoate + Water <-> 2-(4-Chlorophenyl)-3,3-dichloropropenoate + proton + 2-Hydroxy-3-chloropenta-2,4-dienoate in the cytosol. 6-Oxo-2-hydroxy-7-(4-chlorophenyl)-3,8,8-trichloroocta-2E,4E,7E-trienoate hydrolase, encoded by T_RS04260.
- Water + Penicillin <-> proton + Penicilloic acid in the cytosol. Penicillin hydrolase, encoded by T_RS01920.
- Water + Penicillin G -> Benzylpenicilloic acid + proton in the cytosol. Penicillin G Hydrolase, encoded by T_RS01920.
- Water + Paraoxon <-> 4-nitrophenolate + Diethylphosphoric acid + proton in the cytosol. Paraoxon Hydrolase, encoded by WP_001079741.1 or T_RS12350.
- Water + Parathion <-> 4-nitrophenolate + Diethylthiophosphoric acid + proton in the cytosol. Parathion Hydrolase, encoded by WP_001079741.1 or T_RS12350.
- 2-Phenyl-1,3-propanediol monocarbamate + Nicotinamide adenine dinucleotide <-> 3-Carbamoyl-2-phenylpropionaldehyde + proton + Nicotinamide adenine dinucleotide - reduced in the cytosol. 2-phenyl-1,3-propanediol monocarbamate:NAD+ oxidoreductase, encoded by WP_000864933.1 or T_RS08455 or WP_000787713.1 or T_RS07550.
- Styrene oxide <-> phenylacetaldehyde in the cytosol. Styrene-oxide isomerase, encoded by WP_000558990.1.
- Nicotinamide adenine dinucleotide + trans-3-Chloro-2-propene-1-ol <-> proton + Nicotinamide adenine dinucleotide - reduced + trans-3-Chloroallyl aldehyde in the cytosol. trans-3-Chloro-2-propene-1-ol:NAD+ oxidoreductase, encoded by T_RS07550 or WP_000787713.1 or T_RS08455 or WP_000864933.1.
- 6-Thioinosine 5-monophosphate + Water + Nicotinamide adenine dinucleotide <-> 6-Thioxanthine 5-monophosphate + proton + Nicotinamide adenine dinucleotide - reduced in the cytosol. 6-thioinosine 5-monophosphate:NAD+ oxidoreductase, encoded by WP_000944174.1.
- ATP + Viomycin <-> ADP + proton + O-Phosphoviomycin in the cytosol. ATP:viomycin O-phosphotransferase, encoded by T_RS21060 or WP_000002902.1.

Genes: T_RS07550, WP_000864933.1, T_RS08455, WP_000787713.1, T_RS20245, WP_001289141.1, WP_000799940.1, WP_001129710.1, WP_000989173.1, T_RS01355, T_RS03435, T_RS03440, WP_000213959.1, WP_000200336.1, T_RS07600, WP_000281718.1, T_RS17055, T_RS15840, T_RS01920, T_RS11805, T_RS11870, WP_001173663.1, T_RS14635, WP_001763972.1, T_RS02540, WP_000334231.1, T_RS01795, WP_000529558.1, T_RS04260, WP_000425481.1, T_RS03350, WP_000224567.1, WP_001079741.1, T_RS12350, WP_000558990.1, WP_000944174.1, T_RS21060, WP_000002902.1